Path2Models BMID000000140864: Valine, leucine and isoleucine biosynthesis
Organism: Methylobacterium populi (strain ATCC BAA-705 / NCIMB 13946 / BJ001)
24 reactions and 21 genes.
The model assigns no subsystems; reactions are grouped by the KEGG pathway of their KEGG reaction, so a group may be only a fragment of its pathway. Arrows are two-way because the pipeline did not curate directions.

1. R03898, EC 4.2.1.35
   H2O + citraconate(2-) <-> D-erythro-3-methylmalate(2-)  (intracellular)
   Genes: leuD [Mpop_0372] or leuC [Mpop_4879]
   KEGG R03898

2. (2R,3S)-3-methylmalate:NAD+ oxidoreductase, EC 1.1.1.85, 1.1.1.n5
   NADH(2-) + CO(2) + 2-oxobutanoate <-> D-erythro-3-methylmalate(2-) + NAD(+)  (intracellular)
   Genes: leuB [Mpop_2452]
   KEGG R00994

3. 3-Isopropylmalate:NAD+ oxidoreductase, EC 1.1.1.85
   H(+) + NADH(2-) + (2S)-2-isopropyl-3-oxosuccinate(2-) <-> NAD(+) + (2R,3S)-3-isopropylmalate(2-)  (intracellular)
   Genes: leuB [Mpop_2452] or MetaCyc_GHMI_2502_MONOMER
   KEGG R04426

4. 3-Isopropylmalate hydro-lyase, EC 4.2.1.33
   (2R,3S)-3-isopropylmalate(2-) <-> 2-isopropylmaleate(2-) + H2O  (intracellular)
   Genes: leuD [Mpop_0372] or leuC [Mpop_4879] or MetaCyc_GHMI_376_MONOMER or MetaCyc_GHMI_4946_MONOMER
   KEGG R04001

5. 2-Isopropylmalate hydro-lyase, EC 4.2.1.33
   (2S)-2-isopropylmalate(2-) <-> 2-isopropylmaleate(2-) + H2O  (intracellular)
   Genes: leuD [Mpop_0372] or leuC [Mpop_4879] or MetaCyc_GHMI_376_MONOMER or MetaCyc_GHMI_4946_MONOMER
   KEGG R03968

6. L-leucine:NAD+ oxidoreductase (deaminating), EC 1.4.1.9
   H(+) + NADH(2-) + NH4(+) + 4-methyl-2-oxopentanoate <-> L-leucine zwitterion + H2O + NAD(+)  (intracellular)
   Genes: MPOP_RS13035 [Mpop_2615] or MPOP_RS21630 [Mpop_4377]
   KEGG R01088

7. L-Leucine:2-oxoglutarate aminotransferase, EC 2.6.1.42, 2.6.1.6, 2.6.1.67
   4-methyl-2-oxopentanoate + L-glutamate <-> L-leucine zwitterion + 2-oxoglutarate  (intracellular)
   Genes: MPOP_RS13035 [Mpop_2615] or MPOP_RS21630 [Mpop_4377] or MetaCyc_GHMI_2665_MONOMER
   KEGG R01090

8. L-Valine:2-oxoglutarate aminotransferase, EC 2.6.1.42, 2.6.1.6
   3-methyl-2-oxobutanoate + L-glutamate <-> L-valine zwitterion + 2-oxoglutarate  (intracellular)
   Genes: MPOP_RS13035 [Mpop_2615] or MPOP_RS21630 [Mpop_4377] or MetaCyc_GHMI_2665_MONOMER
   KEGG R01214

9. L-Isoleucine:2-oxoglutarate aminotransferase, EC 2.6.1.42, 2.6.1.67
   2-oxoglutarate + L-isoleucine zwitterion <-> (S)-3-methyl-2-oxovalerate + L-glutamate  (intracellular)
   Genes: MPOP_RS13035 [Mpop_2615] or MPOP_RS21630 [Mpop_4377] or MetaCyc_GHMI_2665_MONOMER
   KEGG R02199

10. (R)-2,3-Dihydroxy-3-methylpentanoate hydro-lyase, EC 4.2.1.9
   H2O + (S)-3-methyl-2-oxovalerate <-> (2R,3R)-2,3-dihydroxy-3-methylpentanoate  (intracellular)
   Genes: ilvD [Mpop_1909] or ilvD [Mpop_2797] or MetaCyc_GHMI_1953_MONOMER or MetaCyc_GHMI_2849_MONOMER
   KEGG R05070

11. (R)-2,3-Dihydroxy-3-methylpentanoate:NADP+ oxidoreductase (isomerizing), EC 1.1.1.86
   H(+) + (R)-3-hydroxy-3-methyl-2-oxopentanoate + NADPH <-> (2R,3R)-2,3-dihydroxy-3-methylpentanoate + NADP(+)  (intracellular)
   Genes: ilvC [Mpop_0361]
   KEGG R05068

12. (R)-2,3-Dihydroxy-3-methylbutanoate:NADP+ oxidoreductase (isomerizing), EC 1.1.1.86
   H(+) + 3-hydroxy-3-methyl-2-oxobutanoate + NADPH <-> NADP(+) + 2,3-dihydroxy-3-methylbutanoate  (intracellular)
   Genes: ilvC [Mpop_0361]
   KEGG R04440

13. 2,3-Dihydroxy-3-methylbutanoate hydro-lyase, EC 4.2.1.9
   2,3-dihydroxy-3-methylbutanoate <-> H2O + 3-methyl-2-oxobutanoate  (intracellular)
   Genes: ilvD [Mpop_1909] or ilvD [Mpop_2797] or MetaCyc_GHMI_1953_MONOMER or MetaCyc_GHMI_2849_MONOMER
   KEGG R01209, R04441

14. acetyl-CoA:3-methyl-2-oxobutanoate C-acetyltransferase (thioester-hydrolysing, carboxymethyl-forming), EC 2.3.3.13, 4.1.3.12
   H2O + acetyl-CoA(4-) + 3-methyl-2-oxobutanoate <-> H(+) + CoA + (2S)-2-isopropylmalate(2-)  (intracellular)
   Genes: MPOP_RS13920 [Mpop_2796] or MetaCyc_GHMI_2848_MONOMER
   KEGG R01213

15. L-Valine:pyruvate aminotransferase, EC 2.6.1.66
   3-methyl-2-oxobutanoate + L-alanine zwitterion <-> L-valine zwitterion + pyruvate  (intracellular)
   Genes: MPOP_RS13035 [Mpop_2615] or MPOP_RS21630 [Mpop_4377]
   KEGG R01215

16. pyruvate:2-oxobutanoate acetaldehydetransferase (decarboxylating), EC 2.2.1.6, 4.1.3.18
   H(+) + 2-oxobutanoate + pyruvate <-> (S)-2-hydroxy-2-ethyl-3-oxobutanoate + CO(2)  (intracellular)
   Genes: MPOP_RS26715 [Mpop_5404] or ilvN [Mpop_5406] or MetaCyc_GHMI_5478_MONOMER or MetaCyc_GHMI_5480_MONOMER
   KEGG R08648

17. (S)-2-Aceto-2-hydroxybutanoate:NADP+ oxidoreductase (isomerizing), EC 1.1.1.86, 5.4.99.3
   (S)-2-hydroxy-2-ethyl-3-oxobutanoate <-> (R)-3-hydroxy-3-methyl-2-oxopentanoate  (intracellular)
   Genes: ilvC [Mpop_0361]
   KEGG R05069

18. pyruvate:pyruvate acetaldehydetransferase (decarboxylating), EC 2.2.1.6, 4.1.3.18
   H(+) + 2 pyruvate <-> CO(2) + 2-acetyllactate  (intracellular)
   Genes: MPOP_RS26715 [Mpop_5404] or ilvN [Mpop_5406] or MetaCyc_GHMI_5478_MONOMER or MetaCyc_GHMI_5480_MONOMER
   KEGG R00006, R00226

19. 2-Acetolactate methylmutase, EC 1.1.1.86, 5.4.99.3
   3-hydroxy-3-methyl-2-oxobutanoate <-> 2-acetyllactate  (intracellular)
   Genes: ilvC [Mpop_0361]
   KEGG R03052, R05071

20. R01652, EC 1.1.1.85
   H(+) + (2S)-2-isopropyl-3-oxosuccinate(2-) <-> CO(2) + 4-methyl-2-oxopentanoate  (intracellular)
   Genes: leuB [Mpop_2452]
   KEGG R01652

21. L-Valine:NAD+ oxidoreductase(deaminating), EC 1.4.1.23, 1.4.1.9
   H(+) + NADH(2-) + NH4(+) + 3-methyl-2-oxobutanoate <-> L-valine zwitterion + H2O + NAD(+)  (intracellular)
   Genes: MPOP_RS13035 [Mpop_2615] or MPOP_RS21630 [Mpop_4377]
   KEGG R01434

22. L-Isoleucine:NAD+ oxidoreductase(deaminating), EC 1.4.1.9
   H2O + L-isoleucine zwitterion + NAD(+) <-> H(+) + NADH(2-) + NH4(+) + (S)-3-methyl-2-oxovalerate  (intracellular)
   Genes: MPOP_RS13035 [Mpop_2615] or MPOP_RS21630 [Mpop_4377]
   KEGG R02196

23. L-threonine ammonia-lyase (2-oxobutanoate-forming), EC 4.3.1.19
   NH4(+) + 2-oxobutanoate <-> L-threonine zwitterion  (intracellular)
   Genes: ilvA [Mpop_3223] or MetaCyc_GHMI_3277_MONOMER
   KEGG R00996

24. (R)-2-Methylmalate hydro-lyase, EC 4.2.1.35
   H2O + citraconate(2-) <-> D-citramalate(2-)  (intracellular)
   Genes: leuD [Mpop_0372] or leuC [Mpop_4879]
   KEGG R03896

Genes: ilvA, MetaCyc_GHMI_3277_MONOMER, MPOP_RS13035, MPOP_RS21630, MetaCyc_GHMI_2665_MONOMER, leuD, leuC, leuB, ilvC, MetaCyc_GHMI_376_MONOMER, MetaCyc_GHMI_4946_MONOMER, MetaCyc_GHMI_2502_MONOMER, MPOP_RS13920, MetaCyc_GHMI_2848_MONOMER, ilvD, MetaCyc_GHMI_1953_MONOMER, MetaCyc_GHMI_2849_MONOMER, MPOP_RS26715, ilvN, MetaCyc_GHMI_5478_MONOMER, MetaCyc_GHMI_5480_MONOMER